panLactobacillus_iners (korem-lab/pymgpipe): genome-scale metabolic model of an organism or community that the file does not name
File panLactobacillus_iners.mat in the GitHub repository korem-lab/pymgpipe.
Molecular Systems Physiology group, www.vmh.life

The model has 1087 reactions, 1077 metabolites and 0 genes. Metabolites by compartment: cytosol 930, extracellular space 147.

Subsystems (reactions, genes):
- Exchange/demand reaction: 160, 0
- Transport, extracellular: 145, 0
- Glycerophospholipid metabolism: 119, 0
- Cell wall biosynthesis: 71, 0
- Fatty acid synthesis: 65, 0
- Nucleotide interconversion: 58, 0
- Folate metabolism: 25, 0
- Pyrimidine synthesis: 25, 0
- Xenobiotics metabolism: 21, 0
- Glycolysis/gluconeogenesis: 20, 0
- O-glycan degradation: 19, 0
- Peptide metabolism: 18, 0
- Pentose phosphate pathway: 16, 0
- Fructose and mannose metabolism: 14, 0
- Starch and sucrose metabolism: 14, 0
- Ubiquinone and other terpenoid-quinone biosynthesis: 13, 0
- Aminosugar metabolism: 12, 0
- Flavonoid, isoflavonoid, and polyphenol metabolism: 12, 0
- Terpenoid backbone biosynthesis: 12, 0
- Galactose metabolism: 11, 0
- Miscellaneous: 11, 0
- NAD metabolism: 11, 0
- Pyruvate metabolism: 10, 0
- Pyrimidine catabolism: 10, 0
- Fatty acid oxidation: 9, 0
- Vitamin B12 metabolism: 9, 0
- Reactions with no subsystem: 9, 0
- CoA synthesis: 8, 0
- Arginine and proline metabolism: 7, 0
- Purine catabolism: 7, 0
- Alanine and aspartate metabolism: 7, 0
- Pentose and glucuronate interconversions: 7, 0
- Valine, leucine, and isoleucine metabolism: 7, 0
- Propanoate metabolism: 6, 0
- Vitamin B2 metabolism: 6, 0
- Squalene and cholesterol synthesis: 6, 0
- Thiamine metabolism: 6, 0
- Methionine and cysteine metabolism: 5, 0
- Vitamin B6 metabolism: 5, 0
- Citric acid cycle: 5, 0
- Nucleotide salvage pathway: 4, 0
- Glutamate metabolism: 4, 0
- Vitamin A metabolism: 4, 0
- Tyrosine metabolism: 3, 0
- Purine synthesis: 3, 0
- Nucleotide sugar metabolism: 3, 0
- Plant polysaccharide degradation: 3, 0
- Bile acid metabolism: 3, 0
- Phenylalanine metabolism: 3, 0
- Cholesterol metabolism: 3, 0
- Sulfur metabolism: 3, 0
- Chlorocyclohexane and chlorobenzene degradation: 2, 0
- Zeatin biosynthesis: 2, 0
- Lysine metabolism: 2, 0
- Glutathione metabolism: 2, 0
- N-glycan degradation: 2, 0
- Biotin metabolism: 2, 0
- Atrazine degradation: 2, 0
- C5-branched dibasic acid metabolism: 2, 0
- Beta-alanine metabolism: 2, 0
- Glycine, serine, alanine, and threonine metabolism: 2, 0
- Drug metabolism: 2, 0
- Glyoxylate and dicarboxylate metabolism: 2, 0
- Histone phosphorylation: 2, 0
- Unassigned: 2, 0
- Others: 2, 0
- Aminobenzoate degradation: 1, 0
- Tryptophan metabolism: 1, 0
- Heme synthesis: 1, 0
- Urea cycle: 1, 0
- tRNA Charging: 1, 0
- Tetrahydrobiopterin metabolism: 1, 0
- Sphingolipid metabolism: 1, 0
- Inositol phosphate metabolism: 1, 0
- Biosynthesis of siderophore group nonribosomal peptides: 1, 0
- Lipopolysaccharide biosynthesis: 1, 0
- Ascorbate and aldarate metabolism: 1, 0
- Primary amine metabolism: 1, 0
- Histidine metabolism: 1, 0
- Nitrogen metabolism: 1, 0
- Cyanoamino acid metabolism: 1, 0
- Oxidative phosphorylation: 1, 0
- Selenoamino acid metabolism: 1, 0
- ROS detoxification: 1, 0
- CoA catabolism: 1, 0
- Bile acid synthesis: 1, 0

Biomass reaction biomassPan: 0.0034424 10-Formyltetrahydrofolate + 0.0034424 2-Demethylmenaquinone 8 + 0.0034424 5-Methyltetrahydrofolate + 0.0034424 acyl carrier protein + 0.023354 Peptidoglycan polymer (n subunits) + 0.0034424 Adenosylcobalamin + 0.00012901 Anteisoheptadecanoyllipoteichoic acid (n=24), linked, unsubstituted + 0.00012901 Anteisoheptadecanoyllipoteichoic acid (n=24), linked, N-acetyl-D-glucosamine + 0.00012901 Anteisoheptadecanoyllipoteichoic acid (n=24), linked, D-alanine substituted + 0.00012901 Anteisoheptadecanoyllipoteichoic acid (n=24), linked, glucose substituted + 0.41647 L-alanine + 0.0034424 S-Adenosyl-L-methionine + 0.24289 L-arginine + 0.19708 L-asparagine + 0.19708 L-aspartate + 40.1946 ATP + 0.0034424 calcium(2+) + 0.0034424 Chloride + 0.010501 cardiolipin (tetraoctadecanoyl, n-C18:0) + 0.010501 cardiolipin (14-methyl-hexadecanoyl, anteiso-C17) + 0.010501 cardiolipin (15-methyl-hexadecanoyl, iso-C17) + 0.0034424 Coenzyme A + 0.0034424 Co2+ + 0.079963 CTP + 0.0034424 Cu2+ + 0.074776 L-cysteine + 0.021332 dATP + 0.010346 dCTP + 0.010346 dGTP + DNA replication + 0.021332 dTTP + 0.0034424 Flavin adenine dinucleotide oxidized + 0.0034424 Fe2+ + 0.0034424 Fe3+ + 0.22208 L-glutamine + 0.22208 L-glutamate + 0.50269 Glycine + 0.001806 glycerol teichoic acid (n=45), linked, unsubstituted + 0.001806 glycerol teichoic acid (n=45), linked, D-ala substituted + 0.001806 glycerol teichoic acid (n=45), linked, glucose substituted + 0.0034424 Reduced glutathione + 0.12877 GTP + 29.7621 Water + 0.079456 L-histidine + 0.00012901 Isoheptadecanoyllipoteichoic acid (n=24), linked, unsubstituted + 0.00012901 Isoheptadecanoyllipoteichoic acid (n=24), linked, N-acetyl-D-glucosamine + 0.00012901 Isoheptadecanoyllipoteichoic acid (n=24), linked, D-alanine substituted + 0.00012901 Isoheptadecanoyllipoteichoic acid (n=24), linked, glucose substituted + 0.24385 L-isoleucine + 0.0034424 potassium + 0.3734 L-leucine + 0.28817 L-lysine + 0.12678 L-methionine + 0.0034424 magnesium + 0.0034424 Mn2+ + 0.0034424 Menaquinone 8 + 0.0034424 Nicotinamide adenine dinucleotide + 0.0034424 Nicotinamide adenine dinucleotide phosphate + 0.010501 phosphatidylethanolamine (dioctadecanoyl, n-C18:0) + 0.010501 Phosphatidylethanolamine (14-methyl-hexadecanoyl, anteiso-C17) + 0.010501 Phosphatidylethanolamine (15-methyl-hexadecanoyl, iso-C17) + 0.010501 Phosphatidylglycerol (dioctadecanoyl, n-C18:0) + 0.010501 Phosphatidylglycerol (14-methyl-hexadecanoyl, anteiso-C17) + 0.010501 Phosphatidylglycerol (15-methyl-hexadecanoyl, iso-C17) + 0.15607 L-phenylalanine + 0.0034424 Protoheme + 0.18268 L-proline + Protein biosynthesis + 0.0034424 Putrescine + 0.0034424 Pyridoxal 5-phosphate + 0.0034424 Ubiquinone-8 + 0.0034424 Riboflavin + RNA transcription + 0.18212 L-serine + 0.0034424 Siroheme + 0.0034424 sulfate + 0.0034424 Spermidine + 0.00012901 Stearoyllipoteichoic acid (n=24), linked, unsubstituted + 0.00012901 Stearoyllipoteichoic acid (n=24), linked, N-acetyl-D-glucosamine + 0.00012901 Stearoyllipoteichoic acid (n=24), linked, D-alanine substituted + 0.00012901 Stearoyllipoteichoic acid (n=24), linked, glucose substituted + 0.0018794 minor teichoic acid (acetylgalactosamine glucose phosphate, n=30) + 0.0034424 5,6,7,8-Tetrahydrofolate + 0.0034424 Thiamine diphosphate + 0.20934 L-threonine + 0.047723 L-tryptophan + 0.11999 L-tyrosine + 0.023354 Undecaprenyl diphosphate + 0.08636 UTP + 0.34905 L-valine + 0.0034424 Zinc => 0.023741 Peptidoglycan polymer (n-1 subunits) + 40.0898 ADP + 0.0034424 apoprotein + Produced biomass + 0.0034424 Cobinamide + 0.0034424 5,6-Dimethylbenzimidazole + 34.196 proton + 40.0863 hydrogenphosphate + 0.4632 Diphosphate